Model Exported from COBRA Toolbox (NiravBhattLab/Agenti_AI_for_COBRA): Transport
Organism: Lactococcus cremoris subsp. cremoris MG1363
90 reactions.

- 2 hydroxy 3 methyl butanoate [cytoplasm] + H [cytoplasm] => 2 hydroxy 3 methyl butanoate [extracellular] + H [extracellular]. 2 hydroxy 3 methylbutanoate transport, no gene assigned.
- 2 hydroxy 3 methyl pentanoate [cytoplasm] + H [cytoplasm] => 2 hydroxy 3 methyl pentanoate [extracellular] + H [extracellular]. 2 hydroxy 3 methylpentanoate transport, no gene assigned.
- L 2 hydroxyisocaproate [cytoplasm] + H [cytoplasm] => L 2 hydroxyisocaproate [extracellular] + H [extracellular]. L 2 hydroxycaproate transport, no gene assigned.
- L 2 hydroxyisocaproate [cytoplasm] + H [cytoplasm] <=> L 2 hydroxyisocaproate [extracellular] + H [extracellular]. L 2 hydroxyisocaproate transport H symport, no gene assigned.
- 3_methylbutanal [cytoplasm] <=> 3_methylbutanal [extracellular]. 3 methylbutanal transport, no gene assigned.
- 3 methylbutanoic acid [cytoplasm] + H [cytoplasm] <=> 3 methylbutanoic acid [extracellular] + H [extracellular]. 3 methylbutanoic acid transport H symport, no gene assigned.
- Acetaldehyde [extracellular] <=> Acetaldehyde [cytoplasm]. acetaldehyde reversible transport, no gene assigned.
- N Acetyl D galactosamine [extracellular] + Phosphoenolpyruvate [cytoplasm] => N acetylgalactosamine 6 phosphate [cytoplasm] + Pyruvate [cytoplasm]. N acetylgalactosamine PTS, no gene assigned.
- 2_Oxoglutarate + L_Alanine <=> L_Glutamate + Pyruvate in the cytoplasm. L alanine transaminase (EC 2.6.1.2), no gene assigned.
- H [extracellular] + Pyruvate [extracellular] <=> H [cytoplasm] + Pyruvate [cytoplasm]. pyruvate reversible transport via proton symport, no gene assigned.
- N Acetyl D glucosamine [extracellular] + Phosphoenolpyruvate [cytoplasm] => N Acetyl D glucosamine 6 phosphate [cytoplasm] + Pyruvate [cytoplasm]. N Acetyl D glucosamine transport via PEPPyr PTS, no gene assigned.
- R Acetoin [extracellular] <=> R Acetoin [cytoplasm]. R acetoin diffusion, no gene assigned.
- Acetate [extracellular] + H [extracellular] <=> Acetate [cytoplasm] + H [cytoplasm]. acetate transport inout via proton symport, no gene assigned.
- Adenine [extracellular] + H [extracellular] <=> Adenine [cytoplasm] + H [cytoplasm]. adenine transport via proton symport reversible, no gene assigned.
- 2 Aminoethyl phosphonate [extracellular] + ATP [cytoplasm] + H2O [cytoplasm] => 2 Aminoethyl phosphonate [cytoplasm] + ADP [cytoplasm] + H [cytoplasm] + Phosphate [cytoplasm]. 2 Aminoethyl phosphonate AEP transport via ABC system, no gene assigned.
- R R 2 3 Butanediol [cytoplasm] <=> R R 2 3 Butanediol [extracellular]. R R butanediol transport inout via diffusion reversible, no gene assigned.
- Benzaldehyde [cytoplasm] <=> Benzaldehyde [extracellular]. benzaldehyde transport, no gene assigned.
- cellobiose [extracellular] + Phosphoenolpyruvate [cytoplasm] => 6 Phospho beta D glucosyl 1 4 D glucose [cytoplasm] + Pyruvate [cytoplasm]. cellobiose transport via PEPPyr PTS, no gene assigned.
- ATP [cytoplasm] + Choline [extracellular] + H2O [cytoplasm] => ADP [cytoplasm] + Choline [cytoplasm] + H [cytoplasm] + Phosphate [cytoplasm]. choline transport via ABC system, no gene assigned.
- Citrate [extracellular] + H [extracellular] => Citrate [cytoplasm] + H [cytoplasm]. citrate transport in via proton symport, no gene assigned. Closed in the default model.
- CO2 [extracellular] <=> CO2 [cytoplasm]. CO2 transport out via diffusion, no gene assigned.
- Dihydroxyacetone [extracellular] <=> Dihydroxyacetone [cytoplasm]. Dihydroxyacetone transport via facilitated diffusion, no gene assigned.
- Diacetyl [cytoplasm] <=> Diacetyl [extracellular]. diacetyl diffusion, no gene assigned.
- Deoxyribose [extracellular] + H [extracellular] => Deoxyribose [cytoplasm] + H [cytoplasm]. deoxyribose transport in via proton symporter, no gene assigned.
- Ethanol [extracellular] <=> Ethanol [cytoplasm]. ethanol transport inout via diffusion, no gene assigned.
- ATP [cytoplasm] + Fe3 [extracellular] + H2O [cytoplasm] => ADP [cytoplasm] + Fe3 [cytoplasm] + H [cytoplasm] + Phosphate [cytoplasm]. ferrichrome transport via ABC system, no gene assigned.
- ATP [cytoplasm] + Fe2 [extracellular] + H2O [cytoplasm] => ADP [cytoplasm] + Fe2 [cytoplasm] + H [cytoplasm] + Phosphate [cytoplasm]. iron II transport via ABC system, no gene assigned.
- Folate [extracellular] + H [extracellular] <=> Folate [cytoplasm] + H [cytoplasm]. folate transport via proton simport, no gene assigned.
- Formate [extracellular] + H [extracellular] <=> Formate [cytoplasm] + H [cytoplasm]. formate transport in via proton symport, no gene assigned.
- D_Fructose [extracellular] + Phosphoenolpyruvate [cytoplasm] => D Fructose 1 phosphate [cytoplasm] + Pyruvate [cytoplasm]. D fructose transport via PEPPyr PTS, no gene assigned.
- 4_Aminobutanoate [extracellular] + H [extracellular] <=> 4_Aminobutanoate [cytoplasm] + H [cytoplasm]. 4 aminobutyrate transport inout via proton symport, no gene assigned.
- D_Galactose [extracellular] + H [extracellular] => D_Galactose [cytoplasm] + H [cytoplasm]. D galactose transport in via proton symport, no gene assigned.
- Glycolaldehyde [extracellular] <=> Glycolaldehyde [cytoplasm]. Glycoaldehydye reversible transport, no gene assigned.
- D_Gluconate [extracellular] + H [extracellular] <=> D_Gluconate [cytoplasm] + H [cytoplasm]. D gluconate transport via proton symport reversible, no gene assigned.
- D_Glucose [extracellular] + Phosphoenolpyruvate [cytoplasm] => D Glucose 6 phosphate [cytoplasm] + Pyruvate [cytoplasm]. D glucose transport via PEPPyr PTS, no gene assigned.
- ATP [cytoplasm] + L_Glutamine [extracellular] + H2O [cytoplasm] => ADP [cytoplasm] + L_Glutamine [cytoplasm] + H [cytoplasm] + Phosphate [cytoplasm]. L glutamine transport via ABC system (EC 3.6.3.21), no gene assigned.
- ATP [cytoplasm] + L_Glutamate [extracellular] + H2O [cytoplasm] => ADP [cytoplasm] + L_Glutamate [cytoplasm] + H [cytoplasm] + Phosphate [cytoplasm]. L glutamate transport via ABC system (EC 3.6.3.21), no gene assigned.
- ATP [cytoplasm] + Glycine_betaine [extracellular] + H2O [cytoplasm] => ADP [cytoplasm] + Glycine_betaine [cytoplasm] + H [cytoplasm] + Phosphate [cytoplasm]. glycine betaine transport via ABC system, no gene assigned.
- sn Glycerol 3 phosphate [extracellular] + Phosphate [cytoplasm] => sn Glycerol 3 phosphate [cytoplasm] + Phosphate [extracellular]. Glycerol 3 phosphate phosphate antiporter, no gene assigned.
- Glycerol [extracellular] => Glycerol [cytoplasm]. glycerol transport via uniport facilitated diffusion, no gene assigned.
- Glycine [extracellular] + H [extracellular] => Glycine [cytoplasm] + H [cytoplasm]. glycine transport in via proton symport, no gene assigned.
- Glycine [extracellular] + H [extracellular] <=> Glycine [cytoplasm] + H [cytoplasm]. glycine transport inout via proton symport, no gene assigned.
- Guanine [extracellular] + H [extracellular] => Guanine [cytoplasm] + H [cytoplasm]. guanine transport in via proton symport, no gene assigned.
- H2O [extracellular] <=> H2O [cytoplasm]. H2O transport via diffusion, no gene assigned.
- Hydrogen_sulfide [cytoplasm] <=> Hydrogen_sulfide [extracellular]. h2s transport via diffusion, no gene assigned.
- H [extracellular] + L_Histidine [extracellular] => H [cytoplasm] + L_Histidine [cytoplasm]. L histidine transport in via proton symport, no gene assigned.
- H [extracellular] + Hypoxanthine [extracellular] => H [cytoplasm] + Hypoxanthine [cytoplasm]. hypoxanthine transport in via proton symport, no gene assigned.
- H [extracellular] + L_Isoleucine [extracellular] <=> H [cytoplasm] + L_Isoleucine [cytoplasm]. L isoeucine transport inout via proton symport, no gene assigned.
- H [extracellular] + Inosine [extracellular] <=> H [cytoplasm] + Inosine [cytoplasm]. inosine transport in via proton symport reversible, no gene assigned.
- H [extracellular] + Lactose [extracellular] <=> H [cytoplasm] + Lactose [cytoplasm]. lactose transport inout via proton symport, no gene assigned.
- H [extracellular] + L_Leucine [extracellular] <=> H [cytoplasm] + L_Leucine [cytoplasm]. L leucine transport inout via proton symport, no gene assigned.
- H [extracellular] + L_Lysine [extracellular] <=> H [cytoplasm] + L_Lysine [cytoplasm]. L lysine transport inout via proton symport, no gene assigned.
- H [extracellular] + L_Lactate [extracellular] <=> H [cytoplasm] + L_Lactate [cytoplasm]. L lactate reversible transport via proton symport, no gene assigned.
- H [extracellular] + L_Malate [extracellular] => H [cytoplasm] + L_Malate [cytoplasm]. L malate transport in via proton symport, no gene assigned.
- D_Mannose [extracellular] + Phosphoenolpyruvate [cytoplasm] => D Mannose 6 phosphate [cytoplasm] + Pyruvate [cytoplasm]. D mannose transport via PEPPyr PTS, no gene assigned.
- ATP [cytoplasm] + H2O [cytoplasm] + D_Methionine [extracellular] => ADP [cytoplasm] + H [cytoplasm] + D_Methionine [cytoplasm] + Phosphate [cytoplasm]. D methionine transport via ABC system, no gene assigned.
- H [extracellular] + L_Methionine [extracellular] => H [cytoplasm] + L_Methionine [cytoplasm]. L methionine transport in via proton symport, no gene assigned.
- D_Mannitol [extracellular] + Phosphoenolpyruvate [cytoplasm] => D Mannitol 1 phosphate [cytoplasm] + Pyruvate [cytoplasm]. mannitol transport via PEPPyr PTS, no gene assigned.
- ATP [cytoplasm] + H2O [cytoplasm] + Mn2 [extracellular] => ADP [cytoplasm] + H [cytoplasm] + Mn2 [cytoplasm] + Phosphate [cytoplasm]. manganese transport via ABC system (EC 3.6.3.35), no gene assigned.
- Nicotinate [extracellular] => Nicotinate [cytoplasm]. Nicotinic acid uptake, no gene assigned.
- Ammonium [extracellular] <=> Ammonium [cytoplasm]. ammonia transport via diffusion, no gene assigned.
- O2 [extracellular] => O2 [cytoplasm]. O2 transport in via diffusion, no gene assigned. Closed in the default model.
- H [extracellular] + Orotate [extracellular] <=> H [cytoplasm] + Orotate [cytoplasm]. Orotic acid transport inout via proton symporter, no gene assigned.
- 4_Aminobenzoate [extracellular] <=> 4_Aminobenzoate [cytoplasm]. para aminobenzoic acid transport, no gene assigned.
- Phenylacetaldehyde [cytoplasm] <=> Phenylacetaldehyde [extracellular]. phenylacetaldehyde transport, no gene assigned.
- Phenylethyl_alcohol [cytoplasm] <=> Phenylethyl_alcohol [extracellular]. phenylethylalcohol transport, no gene assigned.
- H [extracellular] + L_Phenylalanine [extracellular] <=> H [cytoplasm] + L_Phenylalanine [cytoplasm]. L phenylalanine transport inout via proton symport, no gene assigned.
- ATP [cytoplasm] + H2O [cytoplasm] + Phosphate [extracellular] => ADP [cytoplasm] + H [cytoplasm] + 2 Phosphate [cytoplasm]. phosphate transport via ABC system (EC 3.6.3.27), no gene assigned.
- ATP [cytoplasm] + H2O [cytoplasm] + Putrescine [extracellular] => ADP [cytoplasm] + H [cytoplasm] + Phosphate [cytoplasm] + Putrescine [cytoplasm]. putrescine transport via ABC system (EC 3.6.3.31), no gene assigned.
- H [extracellular] + Riboflavin [extracellular] => H [cytoplasm] + Riboflavin [cytoplasm]. riboflavin transport in via proton symport, no gene assigned.
- ATP [cytoplasm] + H2O [cytoplasm] + D_Ribose [extracellular] => ADP [cytoplasm] + H [cytoplasm] + Phosphate [cytoplasm] + D_Ribose [cytoplasm]. D ribose transport via ABC system (EC 3.6.3.17), no gene assigned.
- H [extracellular] + D_Ribose [extracellular] => H [cytoplasm] + D_Ribose [cytoplasm]. ribose transport in via proton symporter, no gene assigned.
- Phosphoenolpyruvate [cytoplasm] + D_Sorbitol [extracellular] => Pyruvate [cytoplasm] + D Sorbitol 6 phosphate [cytoplasm]. D sorbitol transport via PEPPyr PTS, no gene assigned.
- H [extracellular] + D_Serine [extracellular] <=> H [cytoplasm] + D_Serine [cytoplasm]. D serine transport inout via proton symport, no gene assigned.
- H [extracellular] + L_Serine [extracellular] <=> H [cytoplasm] + L_Serine [cytoplasm]. L serine transport inout via proton symport, no gene assigned.
- H [extracellular] + Sulfate [extracellular] => H [cytoplasm] + Sulfate [cytoplasm]. sulfate transport in via proton symport, no gene assigned.
- H [extracellular] + Succinate [extracellular] <=> H [cytoplasm] + Succinate [cytoplasm]. succinate transporter inout via proton symport, no gene assigned.
- Phosphoenolpyruvate [cytoplasm] + Sucrose [extracellular] => Pyruvate [cytoplasm] + Sucrose 6 phosphate [cytoplasm]. sucrose transport via PEPPyr PTS, no gene assigned.
- H [extracellular] + Thymidine [extracellular] => H [cytoplasm] + Thymidine [cytoplasm]. thymidine transport in via proton symport, no gene assigned.
- ATP [cytoplasm] + H2O [cytoplasm] + Thiamin [extracellular] => ADP [cytoplasm] + H [cytoplasm] + Phosphate [cytoplasm] + Thiamin [cytoplasm]. thiamine transport via ABC system, no gene assigned.
- H [extracellular] + L_Threonine [extracellular] => H [cytoplasm] + L_Threonine [cytoplasm]. L threonine transport in via proton symport, no gene assigned.
- H [extracellular] + L_Threonine [extracellular] <=> H [cytoplasm] + L_Threonine [cytoplasm]. L threonine transport inout via proton symporter, no gene assigned.
- Phosphoenolpyruvate [cytoplasm] + Trehalose [extracellular] => Pyruvate [cytoplasm] + alpha alpha Trehalose 6 phosphate [cytoplasm]. trehalose transport via PEPPyr PTS (EC 2.7.1.69), no gene assigned.
- H [extracellular] + L_Tryptophan [extracellular] <=> H [cytoplasm] + L_Tryptophan [cytoplasm]. L tryptophan transport inout via proton symport, no gene assigned.
- H [extracellular] + L_Tyrosine [extracellular] <=> H [cytoplasm] + L_Tyrosine [cytoplasm]. L tyrosine transport inout via proton symport, no gene assigned.
- H [extracellular] + Uracil [extracellular] => H [cytoplasm] + Uracil [cytoplasm]. uracil transport in via proton symport, no gene assigned.
- H [extracellular] + L_Valine [extracellular] <=> H [cytoplasm] + L_Valine [cytoplasm]. L valine transport inout via proton symport, no gene assigned.
- H [extracellular] + Xanthine [extracellular] => H [cytoplasm] + Xanthine [cytoplasm]. xanthine transport in via proton symport, no gene assigned.
- ATP [cytoplasm] + H2O [cytoplasm] + L_Proline [extracellular] => ADP [cytoplasm] + H [cytoplasm] + Phosphate [cytoplasm] + L_Proline [cytoplasm]. L proline transport via ABC system, no gene assigned.
- H [extracellular] + L_Proline [cytoplasm] => H [cytoplasm] + L_Proline [extracellular]. L proline transport out via proton antiport, no gene assigned.